Reactions with no subsystem in an organism or community that the file does not name (part 1 of 2)
Subsystem of bin9_IDBA_re-assembly_contigs.fa_assembly.RAST.mdl (vicru93/Community-scale-metabolic-modelling-in-AD), a genome-scale metabolic model of an organism or community that the file does not name. It holds 108 reactions and 191 genes.

1. FACOAL160(ISO) (rxn05250_c0), EC 6.2.1.3
   ATP + CoA + fa6 -> PPi + AMP + fa6coa  (cytosol)
   Genes: bin9_IDBA_re-assembly_contigs.fa_assembly.RAST.CDS.1570_mRNA and bin9_IDBA_re-assembly_contigs.fa_assembly.RAST.CDS.1570 and bin9_IDBA_re-assembly_contigs.fa_assembly.RAST.CDS.213_mRNA and bin9_IDBA_re-assembly_contigs.fa_assembly.RAST.CDS.213

2. isohexadecanoyl-1-acylglycerol-3-phosphate O-acyltransferase (rxn10219_c0), EC 2.3.1.51
   fa6coa + 1-isohexadecanoyl-sn-glycerol 3-phosphate -> CoA + H+ + 1,2-diisohexadecanoyl-sn-glycerol 3-phosphate  (cytosol)
   Genes: bin9_IDBA_re-assembly_contigs.fa_assembly.RAST.CDS.1845

3. isohexadecanoyl-phosphatidate cytidylyltransferase (rxn10225_c0), EC 2.7.7.41
   CTP + 1,2-diisohexadecanoyl-sn-glycerol 3-phosphate -> PPi + H+ + CDP-1,2-diisohexadecanoylglycerol  (cytosol)
   Genes: bin9_IDBA_re-assembly_contigs.fa_assembly.RAST.CDS.1405_mRNA and bin9_IDBA_re-assembly_contigs.fa_assembly.RAST.CDS.1405

4. isohexadecanoyl-CDPdiacylglycerol:sn-glycerol-3-phosphate 3-phosphatidyltransferase (rxn10264_c0), EC 2.7.8.5
   Glycerol-3-phosphate + CDP-1,2-diisohexadecanoylglycerol <-> CMP + Diisohexadecanoylphosphatidylglycerophosphate  (cytosol)
   Genes: bin9_IDBA_re-assembly_contigs.fa_assembly.RAST.CDS.3 and bin9_IDBA_re-assembly_contigs.fa_assembly.RAST.CDS.3_mRNA

5. Gly-Phe aminopeptidase (rxn12846_c0), EC 3.4.11.2
   H2O + Gly-Phe <-> Glycine + L-Phenylalanine  (cytosol)
   Genes: (bin9_IDBA_re-assembly_contigs.fa_assembly.RAST.CDS.351_mRNA and bin9_IDBA_re-assembly_contigs.fa_assembly.RAST.CDS.351) or (bin9_IDBA_re-assembly_contigs.fa_assembly.RAST.CDS.134 and bin9_IDBA_re-assembly_contigs.fa_assembly.RAST.CDS.134_mRNA)

6. aminopeptidase (rxn12641_c0), EC 3.4.13.18
   H2O + L-alanylglycine <-> Glycine + L-Alanine  (cytosol)
   Genes: (bin9_IDBA_re-assembly_contigs.fa_assembly.RAST.CDS.351_mRNA and bin9_IDBA_re-assembly_contigs.fa_assembly.RAST.CDS.351) or (bin9_IDBA_re-assembly_contigs.fa_assembly.RAST.CDS.134 and bin9_IDBA_re-assembly_contigs.fa_assembly.RAST.CDS.134_mRNA)

7. Gly-Try aminopeptidase (rxn12847_c0), EC 3.4.11.2
   H2O + Gly-Tyr <-> Glycine + L-Tyrosine  (cytosol)
   Genes: (bin9_IDBA_re-assembly_contigs.fa_assembly.RAST.CDS.351_mRNA and bin9_IDBA_re-assembly_contigs.fa_assembly.RAST.CDS.351) or (bin9_IDBA_re-assembly_contigs.fa_assembly.RAST.CDS.134 and bin9_IDBA_re-assembly_contigs.fa_assembly.RAST.CDS.134_mRNA)

8. aminopeptidase (rxn12646_c0), EC 3.4.13.18
   H2O + Gly-Gln <-> Glycine + L-Glutamine  (cytosol)
   Genes: (bin9_IDBA_re-assembly_contigs.fa_assembly.RAST.CDS.351_mRNA and bin9_IDBA_re-assembly_contigs.fa_assembly.RAST.CDS.351) or (bin9_IDBA_re-assembly_contigs.fa_assembly.RAST.CDS.134 and bin9_IDBA_re-assembly_contigs.fa_assembly.RAST.CDS.134_mRNA)

9. Gly-Cys aminopeptidase (rxn12844_c0), EC 3.4.11.2
   H2O + Gly-Cys <-> Glycine + L-Cysteine  (cytosol)
   Genes: (bin9_IDBA_re-assembly_contigs.fa_assembly.RAST.CDS.351_mRNA and bin9_IDBA_re-assembly_contigs.fa_assembly.RAST.CDS.351) or (bin9_IDBA_re-assembly_contigs.fa_assembly.RAST.CDS.134 and bin9_IDBA_re-assembly_contigs.fa_assembly.RAST.CDS.134_mRNA)

10. Protein synthesis (B. subtilis) (rxn05296_c0)
   0.493258 L-Glutamate + 27.0994 H2O + 34.842 ATP + 0.773571 Glycine + 0.505647 L-Alanine + 0.611733 L-Lysine + 0.280313 L-Aspartate + 0.365491 L-Arginine + 0.493258 L-Glutamine + 0.409629 L-Serine + 0.214494 L-Methionine + 0.102988 L-Tryptophan + 0.332968 L-Phenylalanine + 0.209848 L-Tyrosine + 0.107634 L-Cysteine + 0.656645 L-Leucine + 0.154869 L-Histidine + 0.304318 L-Proline + 0.280313 L-Asparagine + 0.581533 L-Valine + 0.353101 L-Threonine + 0.511068 L-Isoleucine -> Protein + 34.842 ADP + 34.842 Phosphate + 34.842 H+  (cytosol)
   Genes: bin9_IDBA_re-assembly_contigs.fa_assembly.RAST.CDS.1458_mRNA and bin9_IDBA_re-assembly_contigs.fa_assembly.RAST.CDS.1310_mRNA and bin9_IDBA_re-assembly_contigs.fa_assembly.RAST.CDS.1382_mRNA and bin9_IDBA_re-assembly_contigs.fa_assembly.RAST.CDS.962 and bin9_IDBA_re-assembly_contigs.fa_assembly.RAST.CDS.462 and bin9_IDBA_re-assembly_contigs.fa_assembly.RAST.CDS.370_mRNA and bin9_IDBA_re-assembly_contigs.fa_assembly.RAST.CDS.383_mRNA and bin9_IDBA_re-assembly_contigs.fa_assembly.RAST.CDS.553 and bin9_IDBA_re-assembly_contigs.fa_assembly.RAST.CDS.1523_mRNA and bin9_IDBA_re-assembly_contigs.fa_assembly.RAST.CDS.193_mRNA and bin9_IDBA_re-assembly_contigs.fa_assembly.RAST.CDS.997 and bin9_IDBA_re-assembly_contigs.fa_assembly.RAST.CDS.1430 and bin9_IDBA_re-assembly_contigs.fa_assembly.RAST.CDS.1376 and bin9_IDBA_re-assembly_contigs.fa_assembly.RAST.CDS.540 and bin9_IDBA_re-assembly_contigs.fa_assembly.RAST.CDS.1391_mRNA and bin9_IDBA_re-assembly_contigs.fa_assembly.RAST.CDS.1307 and bin9_IDBA_re-assembly_contigs.fa_assembly.RAST.CDS.1274_mRNA and bin9_IDBA_re-assembly_contigs.fa_assembly.RAST.CDS.1870_mRNA and bin9_IDBA_re-assembly_contigs.fa_assembly.RAST.CDS.998_mRNA and bin9_IDBA_re-assembly_contigs.fa_assembly.RAST.CDS.1285 and bin9_IDBA_re-assembly_contigs.fa_assembly.RAST.CDS.1734_mRNA and bin9_IDBA_re-assembly_contigs.fa_assembly.RAST.CDS.1638 and bin9_IDBA_re-assembly_contigs.fa_assembly.RAST.CDS.1382 and bin9_IDBA_re-assembly_contigs.fa_assembly.RAST.CDS.154_mRNA and bin9_IDBA_re-assembly_contigs.fa_assembly.RAST.CDS.818 and bin9_IDBA_re-assembly_contigs.fa_assembly.RAST.CDS.347 and bin9_IDBA_re-assembly_contigs.fa_assembly.RAST.CDS.1312_mRNA and bin9_IDBA_re-assembly_contigs.fa_assembly.RAST.CDS.367_mRNA and bin9_IDBA_re-assembly_contigs.fa_assembly.RAST.CDS.1310 and bin9_IDBA_re-assembly_contigs.fa_assembly.RAST.CDS.1187_mRNA and bin9_IDBA_re-assembly_contigs.fa_assembly.RAST.CDS.464 and bin9_IDBA_re-assembly_contigs.fa_assembly.RAST.CDS.355 and bin9_IDBA_re-assembly_contigs.fa_assembly.RAST.CDS.1275 and bin9_IDBA_re-assembly_contigs.fa_assembly.RAST.CDS.1221_mRNA and bin9_IDBA_re-assembly_contigs.fa_assembly.RAST.CDS.818_mRNA and bin9_IDBA_re-assembly_contigs.fa_assembly.RAST.CDS.649_mRNA and bin9_IDBA_re-assembly_contigs.fa_assembly.RAST.CDS.485 and bin9_IDBA_re-assembly_contigs.fa_assembly.RAST.CDS.1258 and bin9_IDBA_re-assembly_contigs.fa_assembly.RAST.CDS.719 and bin9_IDBA_re-assembly_contigs.fa_assembly.RAST.CDS.463 and bin9_IDBA_re-assembly_contigs.fa_assembly.RAST.CDS.1765_mRNA and bin9_IDBA_re-assembly_contigs.fa_assembly.RAST.CDS.1352 and bin9_IDBA_re-assembly_contigs.fa_assembly.RAST.CDS.311 and bin9_IDBA_re-assembly_contigs.fa_assembly.RAST.CDS.1841_mRNA and bin9_IDBA_re-assembly_contigs.fa_assembly.RAST.CDS.1352_mRNA and bin9_IDBA_re-assembly_contigs.fa_assembly.RAST.CDS.355_mRNA and bin9_IDBA_re-assembly_contigs.fa_assembly.RAST.CDS.1221 and bin9_IDBA_re-assembly_contigs.fa_assembly.RAST.CDS.540_mRNA and bin9_IDBA_re-assembly_contigs.fa_assembly.RAST.CDS.367 and bin9_IDBA_re-assembly_contigs.fa_assembly.RAST.CDS.1286_mRNA and bin9_IDBA_re-assembly_contigs.fa_assembly.RAST.CDS.1003_mRNA and bin9_IDBA_re-assembly_contigs.fa_assembly.RAST.CDS.1274 and bin9_IDBA_re-assembly_contigs.fa_assembly.RAST.CDS.1523 and bin9_IDBA_re-assembly_contigs.fa_assembly.RAST.CDS.1391 and bin9_IDBA_re-assembly_contigs.fa_assembly.RAST.CDS.1075_mRNA and bin9_IDBA_re-assembly_contigs.fa_assembly.RAST.CDS.1309_mRNA and bin9_IDBA_re-assembly_contigs.fa_assembly.RAST.CDS.191 and bin9_IDBA_re-assembly_contigs.fa_assembly.RAST.CDS.1376_mRNA and bin9_IDBA_re-assembly_contigs.fa_assembly.RAST.CDS.1556 and bin9_IDBA_re-assembly_contigs.fa_assembly.RAST.CDS.1870 and bin9_IDBA_re-assembly_contigs.fa_assembly.RAST.CDS.719_mRNA and bin9_IDBA_re-assembly_contigs.fa_assembly.RAST.CDS.1765 and bin9_IDBA_re-assembly_contigs.fa_assembly.RAST.CDS.1402_mRNA and bin9_IDBA_re-assembly_contigs.fa_assembly.RAST.CDS.998 and bin9_IDBA_re-assembly_contigs.fa_assembly.RAST.CDS.1286 and bin9_IDBA_re-assembly_contigs.fa_assembly.RAST.CDS.356 and bin9_IDBA_re-assembly_contigs.fa_assembly.RAST.CDS.1187 and bin9_IDBA_re-assembly_contigs.fa_assembly.RAST.CDS.1308 and bin9_IDBA_re-assembly_contigs.fa_assembly.RAST.CDS.311_mRNA and bin9_IDBA_re-assembly_contigs.fa_assembly.RAST.CDS.1285_mRNA and bin9_IDBA_re-assembly_contigs.fa_assembly.RAST.CDS.193 and bin9_IDBA_re-assembly_contigs.fa_assembly.RAST.CDS.126 and bin9_IDBA_re-assembly_contigs.fa_assembly.RAST.CDS.354 and bin9_IDBA_re-assembly_contigs.fa_assembly.RAST.CDS.1312 and bin9_IDBA_re-assembly_contigs.fa_assembly.RAST.CDS.370 and bin9_IDBA_re-assembly_contigs.fa_assembly.RAST.CDS.126_mRNA and bin9_IDBA_re-assembly_contigs.fa_assembly.RAST.CDS.1458 and bin9_IDBA_re-assembly_contigs.fa_assembly.RAST.CDS.347_mRNA and bin9_IDBA_re-assembly_contigs.fa_assembly.RAST.CDS.1309 and bin9_IDBA_re-assembly_contigs.fa_assembly.RAST.CDS.1734 and bin9_IDBA_re-assembly_contigs.fa_assembly.RAST.CDS.383 and bin9_IDBA_re-assembly_contigs.fa_assembly.RAST.CDS.997_mRNA and bin9_IDBA_re-assembly_contigs.fa_assembly.RAST.CDS.1307_mRNA and bin9_IDBA_re-assembly_contigs.fa_assembly.RAST.CDS.154 and bin9_IDBA_re-assembly_contigs.fa_assembly.RAST.CDS.1311_mRNA and bin9_IDBA_re-assembly_contigs.fa_assembly.RAST.CDS.1402 and bin9_IDBA_re-assembly_contigs.fa_assembly.RAST.CDS.1003 and bin9_IDBA_re-assembly_contigs.fa_assembly.RAST.CDS.1556_mRNA and bin9_IDBA_re-assembly_contigs.fa_assembly.RAST.CDS.191_mRNA and bin9_IDBA_re-assembly_contigs.fa_assembly.RAST.CDS.1381 and bin9_IDBA_re-assembly_contigs.fa_assembly.RAST.CDS.1381_mRNA and bin9_IDBA_re-assembly_contigs.fa_assembly.RAST.CDS.1638_mRNA and bin9_IDBA_re-assembly_contigs.fa_assembly.RAST.CDS.962_mRNA and bin9_IDBA_re-assembly_contigs.fa_assembly.RAST.CDS.1258_mRNA and bin9_IDBA_re-assembly_contigs.fa_assembly.RAST.CDS.1841 and bin9_IDBA_re-assembly_contigs.fa_assembly.RAST.CDS.354_mRNA and bin9_IDBA_re-assembly_contigs.fa_assembly.RAST.CDS.649 and bin9_IDBA_re-assembly_contigs.fa_assembly.RAST.CDS.1311 and bin9_IDBA_re-assembly_contigs.fa_assembly.RAST.CDS.1075

11. GramNegativeBiomass (bio1_biomass)
   0.0185166 DNA + 0.520917 Protein + 0.0580167 mRNA + 0.00665309 CoA + 0.00665309 ACP + 0.00665309 NAD + 0.00665309 NADP + 0.00665309 K+ + 0.00665309 Mg + 0.00665309 fe3 + 0.00665309 Ca2+ + 0.00665309 Cl- + 0.00665309 Co2+ + 0.00665309 Cu2+ + 0.00665309 FAD + 0.00665309 Fe2+ + 0.00665309 Mn2+ + 0.00665309 Sulfate + 0.00665309 Zn2+ + 0.00665309 Pyridoxal phosphate + 0.00665309 Riboflavin + 0.00665309 S-Adenosyl-L-methionine + 0.00665309 10-Formyltetrahydrofolate + 0.00665309 Tetrahydrofolate + 0.00665309 5-Methyltetrahydrofolate + 0.00665309 GSH + 0.00665309 Heme + 0.00665309 Siroheme + 0.00665309 Spermidine + 0.00665309 Putrescine + 0.00665309 TPP + 0.00665309 Ubiquinone-8 + 0.00665309 2-Demethylmenaquinone 8 + 0.00665309 Menaquinone 8 + 0.00665309 Calomide + 0.00665309 BIOT + 0.00665309 FMN + 0.00665309 UDP-N-acetylglucosamine + 0.0225795 Stearoylcardiolipin (B. subtilis) + 0.0225795 Phosphatidylglycerol dioctadecanoyl + 0.0225795 phosphatidylethanolamine dioctadecanoyl + 0.00300115 Stearoyllipoteichoic acid (n=24), linked, unsubstituted + 0.00300115 Stearoyllipoteichoic acid (n=24), linked, glucose substituted + 0.00300115 Stearoyllipoteichoic acid (n=24), linked, N-acetyl-D-glucosamine + 0.00300115 Stearoyllipoteichoic acid (n=24), linked, D-alanine substituted + 0.00300115 glycerol teichoic acid (n=45), linked, unsubstituted + 0.00300115 glycerol teichoic acid (n=45), linked, D-ala substituted + 0.00300115 glycerol teichoic acid (n=45), linked, glucose substituted + 0.00300115 tcam + 0.00300115 Bactoprenyl diphosphate + 0.00300115 Peptidoglycan polymer (n subunits) + 40 ATP + 40 H2O -> 0.00665309 apo-ACP + 39.9933 Phosphate + 0.00665309 Dimethylbenzimidazole + 0.00665309 Cobinamide + 0.0120046 Peptidoglycan polymer (n-1 subunits) + 40 ADP + 40 H+ + Biomass  (cytosol)

12. Teichoic acid (glucose substituted) export (rxn10195_c0), EC 3.6.3.40
   Prenol-45n teichoic acid-glucose substituted + Peptidoglycan polymer (n-1 subunits) -> H+ + Undecaprenylphosphate + glycerol teichoic acid (n=45), linked, glucose substituted  (cytosol)

13. Teichoic acid (unsubstituted) export (rxn10194_c0), EC 3.6.3.40
   Prenol-45n teichoic acid + Peptidoglycan polymer (n-1 subunits) -> H+ + Undecaprenylphosphate + glycerol teichoic acid (n=45), linked, unsubstituted  (cytosol)

14. Peptidoglycan subunit synthesis (rxn10199_c0)
   Undecaprenyl-diphospho-N-acetylmuramoyl--N-acetylglucosamine-L-ala-D-glu-meso-2-6-diaminopimeloyl-D-ala-D-ala + Peptidoglycan polymer (n-1 subunits) -> Bactoprenyl diphosphate + Peptidoglycan polymer (n subunits)  (cytosol)

15. Teichoic acid (D-alanine substituted) export (rxn10196_c0), EC 3.6.3.40
   Prenol-45n teichoic acid-alanine substituted + Peptidoglycan polymer (n-1 subunits) -> H+ + Undecaprenylphosphate + glycerol teichoic acid (n=45), linked, D-ala substituted  (cytosol)

16. Gly-Leu aminopeptidase (rxn12845_c0), EC 3.4.11.2
   H2O + Gly-Leu <-> Glycine + L-Leucine  (cytosol)
   Genes: (bin9_IDBA_re-assembly_contigs.fa_assembly.RAST.CDS.351_mRNA and bin9_IDBA_re-assembly_contigs.fa_assembly.RAST.CDS.351) or (bin9_IDBA_re-assembly_contigs.fa_assembly.RAST.CDS.134 and bin9_IDBA_re-assembly_contigs.fa_assembly.RAST.CDS.134_mRNA)

17. aminopeptidase (rxn12635_c0), EC 3.4.13.18
   H2O + Gly-Met <-> Glycine + L-Methionine  (cytosol)
   Genes: (bin9_IDBA_re-assembly_contigs.fa_assembly.RAST.CDS.351_mRNA and bin9_IDBA_re-assembly_contigs.fa_assembly.RAST.CDS.351) or (bin9_IDBA_re-assembly_contigs.fa_assembly.RAST.CDS.134 and bin9_IDBA_re-assembly_contigs.fa_assembly.RAST.CDS.134_mRNA)

18. methionyl aminopeptidase (rxn12645_c0)
   H2O + gly-asn-L <-> Glycine + L-Asparagine  (cytosol)
   Genes: (bin9_IDBA_re-assembly_contigs.fa_assembly.RAST.CDS.351_mRNA and bin9_IDBA_re-assembly_contigs.fa_assembly.RAST.CDS.351) or (bin9_IDBA_re-assembly_contigs.fa_assembly.RAST.CDS.134 and bin9_IDBA_re-assembly_contigs.fa_assembly.RAST.CDS.134_mRNA)

19. methionyl aminopeptidase (rxn12636_c0)
   H2O + H+ + met-L-ala-L <-> L-Alanine + L-Methionine  (cytosol)
   Genes: (bin9_IDBA_re-assembly_contigs.fa_assembly.RAST.CDS.351_mRNA and bin9_IDBA_re-assembly_contigs.fa_assembly.RAST.CDS.351) or (bin9_IDBA_re-assembly_contigs.fa_assembly.RAST.CDS.134 and bin9_IDBA_re-assembly_contigs.fa_assembly.RAST.CDS.134_mRNA)

20. methionyl aminopeptidase (rxn12644_c0)
   H2O + ala-L-Thr-L <-> L-Alanine + L-Threonine  (cytosol)
   Genes: (bin9_IDBA_re-assembly_contigs.fa_assembly.RAST.CDS.351_mRNA and bin9_IDBA_re-assembly_contigs.fa_assembly.RAST.CDS.351) or (bin9_IDBA_re-assembly_contigs.fa_assembly.RAST.CDS.134 and bin9_IDBA_re-assembly_contigs.fa_assembly.RAST.CDS.134_mRNA)

21. aminopeptidase (rxn12639_c0), EC 3.4.13.18
   H2O + Ala-Gln <-> L-Alanine + L-Glutamine  (cytosol)
   Genes: bin9_IDBA_re-assembly_contigs.fa_assembly.RAST.CDS.134 and bin9_IDBA_re-assembly_contigs.fa_assembly.RAST.CDS.134_mRNA

22. methionyl aminopeptidase (rxn12640_c0)
   H2O + ala-L-glu-L <-> L-Glutamate + L-Alanine  (cytosol)
   Genes: (bin9_IDBA_re-assembly_contigs.fa_assembly.RAST.CDS.351_mRNA and bin9_IDBA_re-assembly_contigs.fa_assembly.RAST.CDS.351) or (bin9_IDBA_re-assembly_contigs.fa_assembly.RAST.CDS.134 and bin9_IDBA_re-assembly_contigs.fa_assembly.RAST.CDS.134_mRNA)

23. 10-Formyltetrahydrofolate:L-glutamate ligase (ADP-forming) (rxn01210_c0), EC 6.3.2.12, 6.3.2.17
   ATP + L-Glutamate + 10-Formyltetrahydrofolate -> ADP + Phosphate + H+ + 10-Formyl-THF-L-glutamate  (cytosol)
   Genes: bin9_IDBA_re-assembly_contigs.fa_assembly.RAST.CDS.1330

24. aminopeptidase (rxn12633_c0), EC 3.4.13.18
   H2O + ala-L-asp-L <-> L-Alanine + L-Aspartate  (cytosol)
   Genes: (bin9_IDBA_re-assembly_contigs.fa_assembly.RAST.CDS.351_mRNA and bin9_IDBA_re-assembly_contigs.fa_assembly.RAST.CDS.351) or (bin9_IDBA_re-assembly_contigs.fa_assembly.RAST.CDS.134 and bin9_IDBA_re-assembly_contigs.fa_assembly.RAST.CDS.134_mRNA)

25. aminopeptidase (rxn12642_c0), EC 3.4.13.18
   H2O + Ala-His <-> L-Alanine + L-Histidine  (cytosol)
   Genes: (bin9_IDBA_re-assembly_contigs.fa_assembly.RAST.CDS.351_mRNA and bin9_IDBA_re-assembly_contigs.fa_assembly.RAST.CDS.351) or (bin9_IDBA_re-assembly_contigs.fa_assembly.RAST.CDS.134 and bin9_IDBA_re-assembly_contigs.fa_assembly.RAST.CDS.134_mRNA)

26. 13-methyl-3-oxo-tetra-decanoyl-ACP:NADP+ oxidoreductase (rxn05401_c0), EC 1.1.1.0
   NADPH + H+ + 13-methyl-3-oxo-tetra-decanoyl-ACP <-> NADP + 13-methyl-3-hydroxy-tetra-decanoyl-ACP  (cytosol)
   Genes: bin9_IDBA_re-assembly_contigs.fa_assembly.RAST.CDS.212 and bin9_IDBA_re-assembly_contigs.fa_assembly.RAST.CDS.212_mRNA

27. 8-methyl-3-oxo-nonanoyl-ACP:NADP+ oxidoreductase (rxn05418_c0), EC 1.1.1.0
   NADPH + H+ + 8-methyl-3-oxo-nonanoyl-ACP <-> NADP + 8-methyl-3-hydroxy-nonanoyl-ACP  (cytosol)
   Genes: bin9_IDBA_re-assembly_contigs.fa_assembly.RAST.CDS.212 and bin9_IDBA_re-assembly_contigs.fa_assembly.RAST.CDS.212_mRNA

28. methionyl aminopeptidase (rxn12638_c0)
   H2O + gly-pro-L -> Glycine + L-Proline  (cytosol)
   Genes: (bin9_IDBA_re-assembly_contigs.fa_assembly.RAST.CDS.351_mRNA and bin9_IDBA_re-assembly_contigs.fa_assembly.RAST.CDS.351) or (bin9_IDBA_re-assembly_contigs.fa_assembly.RAST.CDS.134 and bin9_IDBA_re-assembly_contigs.fa_assembly.RAST.CDS.134_mRNA)

29. FACOAL150(anteiso) (rxn05248_c0), EC 6.2.1.3
   ATP + CoA + fa4 -> PPi + AMP + fa4coa  (cytosol)
   Genes: bin9_IDBA_re-assembly_contigs.fa_assembly.RAST.CDS.1570_mRNA and bin9_IDBA_re-assembly_contigs.fa_assembly.RAST.CDS.1570 and bin9_IDBA_re-assembly_contigs.fa_assembly.RAST.CDS.213_mRNA and bin9_IDBA_re-assembly_contigs.fa_assembly.RAST.CDS.213

30. anteisopentadecanoyl-1-acylglycerol-3-phosphate O-acyltransferase (rxn10218_c0), EC 2.3.1.51
   fa4coa + 1-anteisopentadecanoyl-sn-glycerol 3-phosphate -> CoA + H+ + 1,2-dianteisopentadecanoyl-sn-glycerol 3-phosphate  (cytosol)
   Genes: bin9_IDBA_re-assembly_contigs.fa_assembly.RAST.CDS.1845

31. anteisopentadecanoyl-phosphatidate cytidylyltransferase (rxn10224_c0), EC 2.7.7.41
   CTP + 1,2-dianteisopentadecanoyl-sn-glycerol 3-phosphate -> PPi + H+ + CDP-1,2-dianteisopentadecanoylglycerol  (cytosol)
   Genes: bin9_IDBA_re-assembly_contigs.fa_assembly.RAST.CDS.1405_mRNA and bin9_IDBA_re-assembly_contigs.fa_assembly.RAST.CDS.1405

32. anteisopentadecanoyl-CDPdiacylglycerol:sn-glycerol-3-phosphate 3-phosphatidyltransferase (rxn10263_c0), EC 2.7.8.5
   Glycerol-3-phosphate + CDP-1,2-dianteisopentadecanoylglycerol <-> CMP + Dianteisopentadecanoylphosphatidylglycerophosphate  (cytosol)
   Genes: bin9_IDBA_re-assembly_contigs.fa_assembly.RAST.CDS.3 and bin9_IDBA_re-assembly_contigs.fa_assembly.RAST.CDS.3_mRNA

33. 4-methyl-3-oxo-pentanoyl-ACP:NADP+ oxidoreductase (rxn05410_c0), EC 1.1.1.0
   NADPH + H+ + 4-methyl-3-oxo-pentanoyl-ACP <-> NADP + 4-methyl-3-hydroxy-pentanoyl-ACP  (cytosol)
   Genes: bin9_IDBA_re-assembly_contigs.fa_assembly.RAST.CDS.212 and bin9_IDBA_re-assembly_contigs.fa_assembly.RAST.CDS.212_mRNA

34. 10-methyl-3-oxo-undecanoyl-ACP:NADP+ oxidoreductase (rxn05422_c0), EC 1.1.1.0
   NADPH + H+ + 10-methyl-3-oxo-undecanoyl-ACP <-> NADP + 10-methyl-3-hydroxy-undecanoyl-ACP  (cytosol)
   Genes: bin9_IDBA_re-assembly_contigs.fa_assembly.RAST.CDS.212 and bin9_IDBA_re-assembly_contigs.fa_assembly.RAST.CDS.212_mRNA

35. 5-methyl-3-oxo-hexanoyl-ACP:NADP+ oxidoreductase (rxn05385_c0), EC 1.1.1.0
   NADPH + H+ + 5-methyl-3-oxo-hexanoyl-ACP <-> NADP + 5-methyl-3-hydroxy-hexanoyl-ACP  (cytosol)
   Genes: bin9_IDBA_re-assembly_contigs.fa_assembly.RAST.CDS.212 and bin9_IDBA_re-assembly_contigs.fa_assembly.RAST.CDS.212_mRNA

36. 5-methyl-3-hydroxy-hexanoyl-ACP hydro-lyase (rxn05386_c0), EC 4.2.1.0
   5-methyl-3-hydroxy-hexanoyl-ACP <-> H2O + 5-methyl-trans-hex-2-enoyl-ACP  (cytosol)
   Genes: bin9_IDBA_re-assembly_contigs.fa_assembly.RAST.CDS.1125 and bin9_IDBA_re-assembly_contigs.fa_assembly.RAST.CDS.1125_mRNA

37. Acetyl-CoA:carbon-dioxide ligase (ADP-forming) (rxn06673_c0), EC 6.4.1.2
   Acetyl-CoA + Carboxybiotin-carboxyl-carrier protein -> Malonyl-CoA + Holo-[carboxylase]  (cytosol)
   Genes: bin9_IDBA_re-assembly_contigs.fa_assembly.RAST.CDS.1013 and bin9_IDBA_re-assembly_contigs.fa_assembly.RAST.CDS.908 and bin9_IDBA_re-assembly_contigs.fa_assembly.RAST.CDS.908_mRNA

38. 7-methyl-3-oxo-octanoyl-ACP:NADP+ oxidoreductase (rxn05389_c0), EC 1.1.1.0
   NADPH + H+ + 7-methyl-3-oxo-octanoyl-ACP <-> NADP + 7-methyl-3-hydroxy-octanoyl-ACP  (cytosol)
   Genes: bin9_IDBA_re-assembly_contigs.fa_assembly.RAST.CDS.212 and bin9_IDBA_re-assembly_contigs.fa_assembly.RAST.CDS.212_mRNA

39. 7-methyl-3-hydroxy-octanoyl-ACP hydro-lyase (rxn05390_c0), EC 4.2.1.0
   7-methyl-3-hydroxy-octanoyl-ACP <-> H2O + 7-methyl-trans-oct-2-enoyl-ACP  (cytosol)
   Genes: bin9_IDBA_re-assembly_contigs.fa_assembly.RAST.CDS.1125 and bin9_IDBA_re-assembly_contigs.fa_assembly.RAST.CDS.1125_mRNA

40. aldehyde dehydrogenase (aminoacetaldehyde, NAD) (rxn05735_c0)
   H2O + NAD + Aminoacetaldehyde -> NADH + Glycine + 2 H+  (cytosol)
   Genes: bin9_IDBA_re-assembly_contigs.fa_assembly.RAST.CDS.66 and bin9_IDBA_re-assembly_contigs.fa_assembly.RAST.CDS.1122 and bin9_IDBA_re-assembly_contigs.fa_assembly.RAST.CDS.105_mRNA and bin9_IDBA_re-assembly_contigs.fa_assembly.RAST.CDS.1122_mRNA and bin9_IDBA_re-assembly_contigs.fa_assembly.RAST.CDS.105 and bin9_IDBA_re-assembly_contigs.fa_assembly.RAST.CDS.66_mRNA

41. aminopeptidase (rxn12643_c0), EC 3.4.13.18
   H2O + Ala-Leu -> L-Alanine + L-Leucine  (cytosol)
   Genes: (bin9_IDBA_re-assembly_contigs.fa_assembly.RAST.CDS.351_mRNA and bin9_IDBA_re-assembly_contigs.fa_assembly.RAST.CDS.351) or (bin9_IDBA_re-assembly_contigs.fa_assembly.RAST.CDS.134 and bin9_IDBA_re-assembly_contigs.fa_assembly.RAST.CDS.134_mRNA)